One subsystem of SRR9220227.asm1 (Gibbons-Lab/2021_microbiome_course_data), a genome-scale metabolic model of an organism or community that the file does not name: 8 reactions and 19 genes.
The model file names no subsystems; reactions are grouped by the subsystem or pathway that their identifiers have in BiGG, VMH, KEGG or MetaCyc, so a group may be only a fragment of its pathway.

1. Aminoacetone:oxygen oxidoreductase(deaminating)(flavin-containing), EC 1.4.3.21, 1.4.3.4, 1.4.3.6
   Aminoacetone + H2O + O2 → Hydrogen peroxide + Methylglyoxal + Ammonium  (cytosol)
   Genes: k141_667_19

2. Aldose reductase (methylglyoxal), EC 1.1.1.-
   H+ + Methylglyoxal + NADPH → Acetol cytosol + NADP+  (cytosol)
   Genes: k141_189_3 or k141_249_78 or k141_283_19 or k141_338_42 or k141_413_13 or k141_413_4 or k141_461_52 or k141_478_22 or k141_547_29 or k141_81_4 or k141_865_49

3. Glyoxalase III, EC 4.2.1.130
   H2O + Methylglyoxal → H+ + D-Lactate  (cytosol)
   Genes: k141_249_322

4. D-Lactaldehyde:NAD+ 1-oxidoreductase, EC 1.1.1.78, 1.1.1.79
   H+ + Methylglyoxal + NADH → D-Lactaldehyde + NAD+  (cytosol)
   Genes: k141_117_25 or k141_283_19 or k141_413_4

5. Lacaldehyde reductase (R-propane-1,2-diol forming), EC 1.1.1.77
   H+ + D-Lactaldehyde + NADH ⇌ (R)-Propane-1,2-diol + NAD+  (cytosol)
   Genes: k141_244_23 or k141_413_4

6. Lactoylglutathione lyase, EC 4.4.1.5
   Reduced glutathione + Methylglyoxal → (R)-S-Lactoylglutathione  (cytosol)
   Genes: k141_249_322 or k141_338_75 or k141_735_7

7. Hydroxyacylglutathione hydrolase, EC 3.1.2.6
   H2O + (R)-S-Lactoylglutathione → Reduced glutathione + H+ + D-Lactate  (cytosol)
   Genes: k141_249_322 or k141_312_82

8. Methylglyoxal synthase, EC 4.2.3.3
   Dihydroxyacetone phosphate → Methylglyoxal + Phosphate  (cytosol)
   Genes: k141_570_100 (can also be spontaneous)

Subsystem: Methylglyoxal Metabolism